Cardiolipin Biosynthesis CL(12:0/14:1(11Z)/16:1(11Z)/24:1(9Z)) (PW006447)

Organism: Saccharomyces cerevisiae S288C
Source: YMDB

Reactions of these enzymes among the pathway's metabolites:
1. PA(12:0/14:1(11Z)) + Hydrogen Ion + Cytidine triphosphate => Pyrophosphate + CDP-DG(12:0/14:1(11Z)); enzyme: Phosphatidate cytidylyltransferase (CDS1), Phosphatidate cytidylyltransferase, mitochondrial (TAM41)
2. CDP-DG(12:0/14:1(11Z)) + Glycerol 3-phosphate => PGP(16:0/16:0) + Hydrogen Ion + Cytidine monophosphate; enzyme: CDP-diacylglycerol--glycerol-3-phosphate 3-phosphatidyltransferase (PGS1)
3. PGP(16:0/16:0) + water => phosphate + PG(16:0/16:0); enzyme: Phosphatidylglycerophosphatase GEP4, mitochondrial (GEP4)
4. PG(16:0/16:0) + CDP-DG(16:1(11Z)/24:1(9Z)) => Cytidine monophosphate + Hydrogen Ion + CL(12:0/14:1(11Z)/16:1(11Z)/24:1(9Z)); enzyme: Cardiolipin synthase (CRD1)
5. CL(12:0/14:1(11Z)/16:1(11Z)/24:1(9Z)) => 1-MLCL(0:0/16:0/16:0/16:0); enzyme: Cld1p (N1P9W4)
6. 2-MLCL(16:0/16:0/16:0/0:0) => CL(12:0/14:1(11Z)/16:1(11Z)/24:1(9Z)); enzyme: Taz1p (N1NWI7)

Proteins:
Probable 1-acyl-sn-glycerol-3-phosphate acyltransferase (SLC1, YDL052C, P33333); Glycerol-3-phosphate O-acyltransferase 1 (GPT1, YBL011W, P32784); Glycerol-3-phosphate O-acyltransferase 2 (GPT2, YKR067W, P36148); Lysophospholipid acyltransferase (ALE1, YOR175C, Q08548); CDP-diacylglycerol--glycerol-3-phosphate 3-phosphatidyltransferase (PGS1, YCL004W, P25578); Phosphatidate cytidylyltransferase (CDS1, YBR029C, P38221); Cardiolipin synthase (CRD1, YDL142C, Q07560); Lipase 5 (TGL5, YOR081C, Q12043); Lipase 4 (TGL4, YKR089C, P36165); Phosphatidylglycerophosphatase GEP4, mitochondrial (GEP4, YHR100C, P38812); Taz1p (N1NWI7); Cld1p (N1P9W4); Mitochondrial distribution and morphology protein 35 (MDM35, YKL053C-A, O60200); Mitochondrial distribution and morphology protein 10 (MDM10, YAL010C, P18409); Maintenance of mitochondrial morphology protein 1 (MMM1, YLL006W, P41800); Mitochondrial distribution and morphology protein 34 (MDM34, YGL219C, P53083); Phosphatidate cytidylyltransferase, mitochondrial (TAM41, YGR046W, P53230); Protein UPS1, mitochondrial (UPS1, YLR193C, Q05776); Lysophosphatidic acid:oleoyl-CoA acyltransferase 1 (LOA1, YPR139C, Q06508); Mitochondrial distribution and morphology protein 12 (MDM12, YOL009C, Q92328)

Metabolites:
Coenzyme A; Glycerol 3-phosphate; Pyrophosphate; LPA(16:0/0:0); Cytidine triphosphate; Palmityl-CoA; Dihydroxyacetone phosphate; Cytidine monophosphate; NADPH; NADP; hexadec-2-enoyl-CoA; palmitoyl-CoA; hydron; water; phosphate; PA(16:0/16:1(9Z)); CL(12:0/14:1(11Z)/16:1(11Z)/24:1(9Z)); 1-MLCL(0:0/16:0/16:0/16:0); 2-MLCL(16:0/16:0/16:0/0:0); CDP-DG(12:0/14:1(11Z)); CDP-DG(16:1(11Z)/24:1(9Z)); PA(12:0/14:1(11Z)); PGP(16:0/16:0); PG(16:0/16:0); Glycerone phosphate